Folate transport and metabolism - Burkholderia pseudomallei BPC006
KEGG pathway bpq04981
Organism: Burkholderia pseudomallei BPC006 (Prokaryotes > Bacteria > Betaproteobacteria > Burkholderia)
Genes are placed on KEGG's reference pathway by orthology. The organism may not use every step.
Only part of this genome's gene assignments is listed here.
Class: Organismal Systems > Digestive system

Genes
BPC006_I0419: methionine synthase [K00548; EC 2.1.1.13]
BPC006_I0420: 5-methyltetrahydrofolate--homocysteine methyltransferase [K00548; EC 2.1.1.13]
BPC006_I3279: serine hydroxymethyltransferase [K00600; EC 2.1.2.1]
BPC006_II0785: serine hydroxymethyltransferase [K00600; EC 2.1.2.1]
